Path2Models BMID000000142762: Cyanoamino acid metabolism
Organism: Neisseria meningitidis serogroup C (strain 8013)
5 reactions and 4 genes.
The model assigns no subsystems; reactions are grouped by the KEGG pathway of their KEGG reaction, so a group may be only a fragment of its pathway. Arrows are two-way because the pipeline did not curate directions.

1. 5,10-Methylenetetrahydrofolate:glycine hydroxymethyltransferase, EC 2.1.2.1
   (6R)-5,10-methylenetetrahydrofolate + H2O + glycine <-> L-serine + (6S)-5,6,7,8-tetrahydrofolate  (intracellular)
   Genes: NMV_1343 or NMV_1848
   KEGG R00945

2. (5-Glutamyl)-peptide:amino-acid 5-glutamyltransferase, EC 2.3.2.2
   H2O + gamma-Glutamyl-beta-cyanoalanine <-> H(+) + 3-cyano-L-alaninate + L-glutamate  (intracellular)
   Genes: NMV_1340
   KEGG R03970

3. gamma-Glutamyl-beta-aminopropiononitrile amidohydrolase, EC 2.3.2.2
   H2O + gamma-glutamyl-beta-aminopropiononitrile <-> β-aminopropionitrile + L-glutamate  (intracellular)
   Genes: NMV_1340
   KEGG R03971

4. L-Asparagine amidohydrolase, EC 3.5.1.1, 3.5.1.38, 3.5.5.4
   NH4(+) + L-aspartate(1-) <-> L-asparagine zwitterion + H2O  (intracellular)
   Genes: NMV_0682
   KEGG R00485

5. L-aspartate:ammonia ligase (AMP-forming), EC 6.3.1.1, 6.3.5.4
   H(+) + diphosphate(3-) + AMP + L-asparagine zwitterion <-> NH4(+) + ATP + L-aspartate(1-)  (intracellular)
   Genes: NMV_0682
   KEGG R00483